One subsystem of E. coli iJR904 (bioasp/meneco-pp), a genome-scale metabolic model of an organism or community that the file does not name: 8 reactions.
The model file names no subsystems; reactions are grouped by the subsystem or pathway that their identifiers have in BiGG, VMH, KEGG or MetaCyc, so a group may be only a fragment of its pathway.

- H+ + 2 Pyruvate -> CO2 + (S)-2-Acetolactate in the cytosol. Acetolactate synthase (EC 2.2.1.6), no gene assigned.
- (R)-2,3-Dihydroxy-3-methylbutanoate -> H2O + 3-Methyl-2-oxobutanoate in the cytosol. Dihydroxy-acid dehydratase (2,3-dihydroxy-3-methylbutanoate) (EC 4.2.1.9), no gene assigned.
- 3-Methyl-2-oxobutanoate + Acetyl-CoA + H2O -> H+ + 3-Carboxy-3-hydroxy-4-methylpentanoate + CoA in the cytosol. 2-isopropylmalate synthase (EC 2.3.3.13), no gene assigned.
- 2-Isopropylmaleate + H2O <-> 3-Carboxy-3-hydroxy-4-methylpentanoate in the cytosol. 2-isopropylmalate hydratase (EC 4.2.1.33), no gene assigned.
- (R)-2,3-Dihydroxy-3-methylpentanoate -> H2O + (S)-3-Methyl-2-oxopentanoate in the cytosol. Dihydroxy-acid dehydratase (2,3-dihydroxy-3-methylpentanoate) (EC 4.2.1.9), no gene assigned.
- 2-Oxoglutarate + ile-L <-> glu-L + (S)-3-Methyl-2-oxopentanoate in the cytosol. Isoleucine transaminase (EC 2.6.1.42), no gene assigned.
- thr-L -> Ammonium + 2-Oxobutanoate in the cytosol. L-threonine deaminase (EC 4.3.1.19), no gene assigned.
- 2-Oxobutanoate + H+ + Pyruvate -> CO2 + (S)-2-Aceto-2-hydroxybutanoate in the cytosol. 2-aceto-2-hydroxybutanoate synthase (EC 2.2.1.6), no gene assigned.

Subsystem: Valine, leucine, and isoleucine metabolism